Squalene and cholesterol synthesis in Streptococcus mutans 5DC8
Subsystem of AGORA2 Streptococcus mutans 5DC8, a genome-scale metabolic model of Streptococcus mutans 5DC8, version 2.01. It holds 7 reactions and 16 genes.

1. (2E,6E)-farnesyl-diphosphate diphosphate-lyase(alpha-farnesene-forming)
   Farnesyl diphosphate ⇌ alpha-Farnesene + Diphosphate  (cytosol)
   Genes: D816_RS06275 or WP_002261934.1

2. Hydroxymethylglutaryl CoA reductase (ir), EC 1.1.1.88
   2 proton + Hydroxymethylglutaryl-CoA + 2 Nicotinamide adenine dinucleotide - reduced → Coenzyme A + (R)-mevalonate + 2 Nicotinamide adenine dinucleotide  (cytosol)
   Genes: D816_RS05570 or WP_011074567.1
   MetaNetX MNXR14942

3. Mevalonate Kinase (ATP) Cytosol
   ATP + (R)-mevalonate → (R)-5-phosphonatomevalonate(3-) + ADP + proton  (cytosol)
   Genes: (D816_RS08825 or WP_002262028.1) or (D816_RS01535 or WP_002267139.1)
   MetaNetX MNXR3507

4. Phosphomevalonate Kinase, Cytosol
   (R)-5-phosphonatomevalonate(3-) + ATP → (R)-5-Diphosphomevalonate + ADP  (cytosol)
   Genes: WP_002263657.1 or D816_RS05590
   MetaNetX MNXR69766

5. Diphosphomevalonate Decarboxylase, Cytosol
   (R)-5-Diphosphomevalonate + ATP → ADP + Carbon dioxide + Isopentenyl diphosphate + hydrogenphosphate  (cytosol)
   Genes: (D816_RS05595 or WP_019319385.1) or WP_002263651.1
   MetaNetX MNXR68753

6. Isopentenyl-Diphosphate D-Isomerase, EC 5.3.3.2
   Isopentenyl diphosphate ⇌ Dimethylallyl diphosphate  (cytosol)
   Genes: D816_RS05585
   Rhea 23287; KEGG R01123; MetaNetX MNXR100796

7. Hydroxymethylglutaryl CoA synthase, EC 2.3.3.10
   Coenzyme A + proton + Hydroxymethylglutaryl-CoA ⇌ Acetoacetyl-CoA + Acetyl-CoA + Water  (cytosol)
   Genes: WP_002266471.1 or D816_RS05565
   MetaNetX MNXR100660

Genes: D816_RS05595, WP_019319385.1, WP_002263651.1, D816_RS06275, WP_002261934.1, D816_RS05570, WP_011074567.1, WP_002266471.1, D816_RS05565, D816_RS05585, D816_RS08825, WP_002262028.1, D816_RS01535, WP_002267139.1, WP_002263657.1, D816_RS05590